AGORA2 Clostridium sp SS2 1: Pentose phosphate pathway
Organism: Clostridium sp SS2 1
16 reactions and 36 genes.

- ATP + 2-deoxy-D-ribose => 2-deoxy-D-ribose 5-phosphate(2-) + ADP + proton in the cytosol. Deoxyribokinase (EC 2.7.1.15), encoded by 411484.7.peg.1454 or 411484.7.peg.2530 or 411484.7.peg.2666.
- 2-deoxy-D-ribose 5-phosphate(2-) <=> Acetaldehyde + Glyceraldehyde 3-phosphate in the cytosol. 2-Deoxy-D-ribose-5-phosphate acetaldehyde-lyase (EC 4.1.2.4), encoded by (411484.7.peg.10 and 411484.7.peg.779) or 411484.7.peg.2667 or 411484.7.peg.2794 or 411484.7.peg.929.
- Glyceraldehyde 3-phosphate + Sedoheptulose 7-phosphate <=> D-Erythrose 4-phosphate + D-Fructose 6-phosphate in the cytosol. Transaldolase (EC 2.2.1.2), encoded by 411484.7.2814_41.peg.
- Sedoheptulose 1,7-bisphosphate <=> Dihydroxyacetone phosphate + D-Erythrose 4-phosphate in the cytosol. Sedoheptulose 1,7-bisphosphate D-glyceraldehyde-3-phosphate-lyase (EC 4.1.2.13), encoded by 411484.7.peg.1047 or 411484.7.peg.1124 or (411484.7.peg.1179 and 411484.7.peg.1899) or 411484.7.peg.1307 or 411484.7.peg.143 or 411484.7.peg.2177 or 411484.7.peg.2664.
- D-Erythrose 4-phosphate + D-xylulose 5-phosphate(2-) <=> D-Fructose 6-phosphate + Glyceraldehyde 3-phosphate in the cytosol. Transketolase (EC 2.2.1.1), encoded by 411484.7.2815_44.peg or 411484.7.2816_43.peg.
- alpha-D-Ribose 5-phosphate + D-xylulose 5-phosphate(2-) <=> Glyceraldehyde 3-phosphate + Sedoheptulose 7-phosphate in the cytosol. Transketolase (EC 2.2.1.1), encoded by 411484.7.2815_44.peg or 411484.7.2816_43.peg.
- ATP + Sedoheptulose 7-phosphate => ADP + proton + Sedoheptulose 1,7-bisphosphate in the cytosol. ATPSedoheptulose 7-phosphate 1-phosphotransferase (EC 2.7.1.11), encoded by 411484.7.peg.1121 or 411484.7.peg.2441 or 411484.7.peg.747.
- 2-Deoxy-D-ribose 1-phosphate <=> 2-deoxy-D-ribose 5-phosphate(2-) in the cytosol. 2-Deoxy-D-Ribose 1-Phosphate 1, 5-Phosphomutase Ec:5.4.2.7, encoded by 411484.7.peg.2197.
- alpha-D-Ribose 1-phosphate <=> alpha-D-Ribose 5-phosphate in the cytosol. Phosphopentomutase (EC 5.4.2.-, 5.4.2.2, 5.4.2.7), encoded by 411484.7.peg.2197.
- ATP + alpha-D-Ribose 5-phosphate <=> AMP + proton + 5-Phospho-alpha-D-ribose 1-diphosphate in the cytosol. Phosphoribosylpyrophosphate Synthetase (EC 2.7.6.1), encoded by 411484.7.peg.1082.
- alpha-D-Ribose 5-phosphate <=> D-ribulose 5-phosphate(2-) in the cytosol. Ribose-5-Phosphate Isomerase (EC 5.3.1.6), encoded by 411484.7.136_40.peg or 411484.7.1903_40.peg or 411484.7.2577_40.peg or 411484.7.741_39.peg.
- D-ribulose 5-phosphate(2-) <=> D-xylulose 5-phosphate(2-) in the cytosol. Ribulose 5-Phosphate 3-Epimerase (EC 5.1.3.1), encoded by 411484.7.peg.1249 or 411484.7.peg.2161 or 411484.7.peg.2542 or 411484.7.peg.957.
- ATP + D-ribose => ADP + proton + alpha-D-Ribose 5-phosphate in the cytosol. Ribokinase (EC 2.7.1.15), encoded by 411484.7.peg.1454 or 411484.7.peg.2530 or 411484.7.peg.2666.
- ATP + D-ribulose => ADP + proton + D-ribulose 5-phosphate(2-) in the cytosol. D-Ribulokinase (EC 2.7.1.47), encoded by 411484.7.peg.850.
- ATP + L-Ribulose => ADP + proton + L-Ribulose 5-phosphate in the cytosol. L-ribulokinase (L-ribulose) (EC 2.7.1.16), encoded by 411484.7.peg.850.
- ATP + D-xylulose => ADP + proton + D-xylulose 5-phosphate(2-) in the cytosol. Xylulokinase (EC 2.7.1.17), encoded by 411484.7.peg.1432 or 411484.7.peg.2153 or 411484.7.peg.2890.

Genes: 411484.7.peg.1454, 411484.7.peg.2530, 411484.7.peg.2666, 411484.7.peg.10, 411484.7.peg.779, 411484.7.peg.2667, 411484.7.peg.2794, 411484.7.peg.929, 411484.7.peg.1047, 411484.7.peg.1124, 411484.7.peg.1179, 411484.7.peg.1899, 411484.7.peg.1307, 411484.7.peg.143, 411484.7.peg.2177, 411484.7.peg.2664, 411484.7.peg.1121, 411484.7.peg.2441, 411484.7.peg.747, 411484.7.peg.2197, 411484.7.peg.1082, 411484.7.peg.850, 411484.7.peg.1249, 411484.7.peg.2161, 411484.7.peg.2542, 411484.7.peg.957, 411484.7.136_40.peg, 411484.7.1903_40.peg, 411484.7.2577_40.peg, 411484.7.741_39.peg, 411484.7.2814_41.peg, 411484.7.2815_44.peg, 411484.7.2816_43.peg, 411484.7.peg.1432, 411484.7.peg.2153, 411484.7.peg.2890